Pathway: Microbial metabolism in diverse environments - Nibribacter ruber (part 1 of 2)
KEGG pathway nib01120
Organism: Nibribacter ruber (Prokaryotes > Bacteria > Bacteroidota > Nibribacter)
The steps and any description are KEGG's general ones. This genome's genes are matched to them by orthology.
Class: Pathway map

Pentose phosphate pathway, non-oxidative phase, fructose-6P => ribose-5P (module M00007, complete in this genome):
1. D-Fructose 6-phosphate + D-Glyceraldehyde 3-phosphate <=> D-Erythrose 4-phosphate + D-Xylulose 5-phosphate (R01067, EC 2.2.1.1). Catalysed by transketolase: GU926_04705, GU926_04715.
2. D-Erythrose 4-phosphate + D-Fructose 6-phosphate <=> Sedoheptulose 7-phosphate + D-Glyceraldehyde 3-phosphate. Sedoheptulose 7-phosphate + D-Glyceraldehyde 3-phosphate <=> D-Erythrose 4-phosphate + D-Fructose 6-phosphate (R08575, EC 2.2.1.2). Catalysed by transaldolase: fsa (GU926_01090).
3. Sedoheptulose 7-phosphate + D-Glyceraldehyde 3-phosphate <=> D-Ribose 5-phosphate + D-Xylulose 5-phosphate (R01641, EC 2.2.1.1). Catalysed by transketolase: GU926_04705, GU926_04715.
4. D-Xylulose 5-phosphate <=> D-Ribulose 5-phosphate. D-Ribulose 5-phosphate <=> D-Xylulose 5-phosphate (R01529, EC 5.1.3.1). Catalysed by ribulose-phosphate 3-epimerase: GU926_02330.
5. D-Ribulose 5-phosphate <=> D-Ribose 5-phosphate. D-Ribose 5-phosphate <=> D-Ribulose 5-phosphate (R01056, EC 5.3.1.6). Catalysed by ribose 5-phosphate isomerase B: rpiB (GU926_11635).

Galacturonate degradation, bacteria, galacturonate => pyruvate + glyceraldehyde-3P (module M00631, complete in this genome):
1. D-Galacturonate <=> D-Tagaturonate (R01983, EC 5.3.1.12). Catalysed by glucuronate isomerase: uxaC (GU926_04520).
2. D-Tagaturonate <=> D-Altronate. D-Altronate + NAD+ <=> D-Tagaturonate + NADH + H+ (R02555, EC 1.1.1.58). Catalysed by tagaturonate reductase: GU926_04515.
3. D-Altronate <=> 2-Dehydro-3-deoxy-D-gluconate. D-Altronate <=> 2-Dehydro-3-deoxy-D-gluconate + H2O (R01540, EC 4.2.1.7). Catalysed by altronate hydrolase: GU926_04410.
4. 2-Dehydro-3-deoxy-D-gluconate <=> 2-Dehydro-3-deoxy-6-phospho-D-gluconate. ATP + 2-Dehydro-3-deoxy-D-gluconate <=> ADP + 2-Dehydro-3-deoxy-6-phospho-D-gluconate (R01541, EC 2.7.1.45). Catalysed by 2-dehydro-3-deoxygluconokinase: GU926_04525.
5. 2-Dehydro-3-deoxy-6-phospho-D-gluconate <=> Pyruvate + D-Glyceraldehyde 3-phosphate. 2-Dehydro-3-deoxy-6-phospho-D-gluconate <=> D-Glyceraldehyde 3-phosphate + Pyruvate (R05605, EC 4.1.2.14). Catalysed by 2-dehydro-3-deoxyphosphogluconate aldolase / (4S)-4-hydroxy-2-oxoglutarate aldolase: GU926_04530.

Reductive pentose phosphate cycle (Calvin cycle) (module M00165, partly present):
1. CO2 + D-Ribulose 1,5-bisphosphate <=> 3-Phospho-D-glycerate. Reaction R00024. No gene is listed for this step.
2. 3-Phospho-D-glycerate <=> 3-Phospho-D-glyceroyl phosphate. ATP + 3-Phospho-D-glycerate <=> ADP + 3-Phospho-D-glyceroyl phosphate (R01512, EC 2.7.2.3). Catalysed by phosphoglycerate kinase: pgk (GU926_05100).
3. 3-Phospho-D-glyceroyl phosphate <=> D-Glyceraldehyde 3-phosphate. D-Glyceraldehyde 3-phosphate + Orthophosphate + NAD+ <=> 3-Phospho-D-glyceroyl phosphate + NADH + H+ (R01061, EC 1.2.1.12). Catalysed by glyceraldehyde 3-phosphate dehydrogenase (phosphorylating): gap (GU926_00660).
4. D-Glyceraldehyde 3-phosphate <=> Glycerone phosphate (R01015, EC 5.3.1.1). Catalysed by triosephosphate isomerase (TIM): GU926_10015.
5. D-Glyceraldehyde 3-phosphate + Glycerone phosphate <=> D-Fructose 1,6-bisphosphate. D-Fructose 1,6-bisphosphate <=> Glycerone phosphate + D-Glyceraldehyde 3-phosphate (R01068, EC 4.1.2.13). Catalysed by fructose-bisphosphate aldolase, class II: fbaA (GU926_11995); fructose-bisphosphate aldolase, class I: GU926_08015.
6. D-Fructose 1,6-bisphosphate <=> D-Fructose 6-phosphate. D-Fructose 1,6-bisphosphate + H2O <=> D-Fructose 6-phosphate + Orthophosphate (R00762, EC 3.1.3.11). Catalysed by fructose-1,6-bisphosphatase I: GU926_04415, GU926_07500.
7. D-Fructose 6-phosphate + D-Glyceraldehyde 3-phosphate <=> D-Erythrose 4-phosphate + D-Xylulose 5-phosphate. Reaction R01067 (GU926_04705, GU926_04715), as in step 1 of module M00007.
8. D-Erythrose 4-phosphate + Glycerone phosphate <=> Sedoheptulose 1,7-bisphosphate. Sedoheptulose 1,7-bisphosphate <=> Glycerone phosphate + D-Erythrose 4-phosphate (R01829, EC 4.1.2.13). Catalysed by fructose-bisphosphate aldolase, class II: fbaA; fructose-bisphosphate aldolase, class I: GU926_08015.
9. From the product of step 7: D-Erythrose 4-phosphate + D-Fructose 6-phosphate <=> Sedoheptulose 7-phosphate + D-Glyceraldehyde 3-phosphate. Reaction R08575 (fsa), as in step 2 of module M00007.
10. From the product of step 8: Sedoheptulose 1,7-bisphosphate <=> Sedoheptulose 7-phosphate. Reaction R01845. No gene is listed for this step.
11. Sedoheptulose 7-phosphate + D-Glyceraldehyde 3-phosphate <=> D-Ribose 5-phosphate + D-Xylulose 5-phosphate. Reaction R01641 (GU926_04705, GU926_04715), as in step 3 of module M00007.
12. D-Ribose 5-phosphate <=> D-Ribulose 5-phosphate. Reaction R01056 (rpiB), as in step 5 of module M00007.
13. From the product of step 11: D-Xylulose 5-phosphate <=> D-Ribulose 5-phosphate. Reaction R01529 (GU926_02330), as in step 4 of module M00007.
14. D-Ribulose 5-phosphate <=> D-Ribulose 1,5-bisphosphate. Reaction R01523. No gene is listed for this step.

Pentose phosphate pathway (Pentose phosphate cycle) (module M00004, partly present):
1. beta-D-Glucose 6-phosphate <=> D-Glucono-1,5-lactone 6-phosphate. Reaction R02736 or R10907. No gene is listed for this step.
2. D-Glucono-1,5-lactone 6-phosphate <=> 6-Phospho-D-gluconate. D-Glucono-1,5-lactone 6-phosphate + H2O <=> 6-Phospho-D-gluconate (R02035, EC 3.1.1.31). Catalysed by 6-phosphogluconolactonase: GU926_08625.
3. 6-Phospho-D-gluconate <=> D-Ribulose 5-phosphate. Reaction R01528 or R10221. No gene is listed for this step.
4. D-Ribulose 5-phosphate <=> D-Xylulose 5-phosphate. Reaction R01529 (GU926_02330), as in step 4 of module M00007.
5. From the product of step 3: D-Ribulose 5-phosphate <=> D-Ribose 5-phosphate. Reaction R01056 (rpiB), as in step 5 of module M00007.
6. D-Ribose 5-phosphate + D-Xylulose 5-phosphate <=> Sedoheptulose 7-phosphate + D-Glyceraldehyde 3-phosphate. Reaction R01641 (GU926_04705, GU926_04715), as in step 3 of module M00007.
7. Sedoheptulose 7-phosphate + D-Glyceraldehyde 3-phosphate <=> D-Erythrose 4-phosphate + D-Fructose 6-phosphate. Reaction R08575 (fsa), as in step 2 of module M00007.
8. D-Erythrose 4-phosphate + D-Xylulose 5-phosphate <=> D-Fructose 6-phosphate + D-Glyceraldehyde 3-phosphate. Reaction R01067 (GU926_04705, GU926_04715), as in step 1 of module M00007.
9. D-Fructose 6-phosphate <=> alpha-D-Glucose 6-phosphate. alpha-D-Glucose 6-phosphate <=> D-Fructose 6-phosphate (R13199, EC 5.3.1.9). Catalysed by glucose-6-phosphate isomerase: GU926_15960.
10. alpha-D-Glucose 6-phosphate <=> beta-D-Glucose 6-phosphate (R02739, EC 5.3.1.9). Catalysed by glucose-6-phosphate isomerase: GU926_15960.

Reductive citrate cycle (Arnon-Buchanan cycle) (module M00173, partly present):
1. Acetyl-CoA <=> Pyruvate. Reaction R01196 or R10866. No gene is listed for this step.
2. Pyruvate <=> Phosphoenolpyruvate. Reaction R00199 or R00206. No gene is listed for this step.
3. Phosphoenolpyruvate <=> Oxaloacetate. Reaction R00345. No gene is listed for this step.
- Alternative to steps 2-3: Pyruvate <=> Oxaloacetate. ATP + Pyruvate + HCO3- <=> ADP + Orthophosphate + Oxaloacetate (R00344, EC 6.4.1.1). Catalysed by pyruvate carboxylase: GU926_00915.
4. Oxaloacetate <=> (S)-Malate. (S)-Malate + NAD+ <=> Oxaloacetate + NADH + H+ (R00342, EC 1.1.1.37). Catalysed by malate dehydrogenase: mdh (GU926_07135).
5. (S)-Malate <=> Fumarate. (S)-Malate <=> Fumarate + H2O (R01082, EC 4.2.1.2). Catalysed by fumarate hydratase, class II: fumC (GU926_12105).
6. Fumarate <=> Succinate. Quinone + Succinate <=> Hydroquinone + Fumarate (R02164, EC 1.3.5.1). Catalysed by succinate dehydrogenase flavoprotein subunit: sdhA (GU926_05325); succinate dehydrogenase iron-sulfur subunit: GU926_05330; succinate dehydrogenase cytochrome b subunit: GU926_05320.
7. Succinate <=> Succinyl-CoA. ATP + Succinate + CoA <=> ADP + Orthophosphate + Succinyl-CoA (R00405, EC 6.2.1.5). Catalysed by succinyl-CoA synthetase alpha subunit: sucD (GU926_09040); succinyl-CoA synthetase beta subunit: sucC (GU926_05130).
8. Succinyl-CoA <=> 2-Oxoglutarate. Reaction R01197. No gene is listed for this step.
9. 2-Oxoglutarate <=> Isocitrate. Isocitrate + NADP+ <=> 2-Oxoglutarate + CO2 + NADPH + H+ (R00267, EC 1.1.1.42). Catalysed by isocitrate dehydrogenase: GU926_09315.
10. Isocitrate <=> cis-Aconitate. Isocitrate <=> cis-Aconitate + H2O (R01900, EC 4.2.1.3). Catalysed by aconitate hydratase A / 2-methylisocitrate dehydratase: GU926_05245.
11. cis-Aconitate <=> Citrate. Citrate <=> cis-Aconitate + H2O (R01325, EC 4.2.1.3). Catalysed by aconitate hydratase A / 2-methylisocitrate dehydratase: GU926_05245.
12. Citrate <=> (3S)-Citryl-CoA. Reaction R01322. No gene is listed for this step.
13. (3S)-Citryl-CoA <=> Oxaloacetate + Acetyl-CoA. Reaction R00354. No gene is listed for this step.

Phenylacetate degradation, phenylaxetate => acetyl-CoA/succinyl-CoA (module M00878, partly present):
1. Phenylacetic acid <=> Phenylacetyl-CoA. Reaction R02539. No gene is listed for this step.
2. Phenylacetyl-CoA <=> 2-(1,2-Epoxy-1,2-dihydrophenyl)acetyl-CoA. Phenylacetyl-CoA + Oxygen + NADPH + H+ <=> 2-(1,2-Epoxy-1,2-dihydrophenyl)acetyl-CoA + H2O + NADP+ (R09838, EC 1.14.13.149). Catalysed by ring-1,2-phenylacetyl-CoA epoxidase subunit PaaA: paaA (GU926_05915); ring-1,2-phenylacetyl-CoA epoxidase subunit PaaB: GU926_05920; ring-1,2-phenylacetyl-CoA epoxidase subunit PaaC: paaC (GU926_05925); ring-1,2-phenylacetyl-CoA epoxidase subunit PaaD: paaJ (GU926_05930); ring-1,2-phenylacetyl-CoA epoxidase subunit PaaE: GU926_05945.
3. 2-(1,2-Epoxy-1,2-dihydrophenyl)acetyl-CoA <=> 2-Oxepin-2(3H)-ylideneacetyl-CoA (R09837, EC 5.3.3.18). Catalysed by 2-(1,2-epoxy-1,2-dihydrophenyl)acetyl-CoA isomerase: GU926_13780.
4. 2-Oxepin-2(3H)-ylideneacetyl-CoA <=> 3-Oxo-5,6-dehydrosuberyl-CoA semialdehyde. Reaction R09836. No gene is listed for this step.
5. 3-Oxo-5,6-dehydrosuberyl-CoA semialdehyde <=> 3-Oxo-5,6-dehydrosuberyl-CoA. Reaction R09820. No gene is listed for this step.
6. 3-Oxo-5,6-dehydrosuberyl-CoA <=> 5-Carboxy-2-pentenoyl-CoA. 3-Oxo-5,6-dehydrosuberyl-CoA + CoA <=> 5-Carboxy-2-pentenoyl-CoA + Acetyl-CoA (R09839, EC 2.3.1.223). Catalysed by 2-(1,2-epoxy-1,2-dihydrophenyl)acetyl-CoA isomerase: GU926_13780.
7. 5-Carboxy-2-pentenoyl-CoA <=> (3S)-3-Hydroxyadipyl-CoA. 5-Carboxy-2-pentenoyl-CoA + H2O <=> (3S)-3-Hydroxyadipyl-CoA (R06942, EC 4.2.1.17). Catalysed by enoyl-CoA hydratase: GU926_07510.
8. (3S)-3-Hydroxyadipyl-CoA <=> 3-Oxoadipyl-CoA. (3S)-3-Hydroxyadipyl-CoA + NAD+ <=> 3-Oxoadipyl-CoA + NADH + H+ (R06941, EC 1.1.1.157). Catalysed by 3-hydroxybutyryl-CoA dehydrogenase: GU926_02035, GU926_12510, GU926_14330.
9. 3-Oxoadipyl-CoA <=> Succinyl-CoA. Succinyl-CoA + Acetyl-CoA <=> CoA + 3-Oxoadipyl-CoA (R00829, EC 2.3.1.16). Catalysed by acetyl-CoA acyltransferase: GU926_10235.

Methylcitrate cycle (module M00982, partly present):
1. Oxaloacetate + Propanoyl-CoA <=> 2-Methylcitrate. Reaction R00931. No gene is listed for this step.
2. 2-Methylcitrate <=> 2-Methyl-trans-aconitate. Reaction R11263. No gene is listed for this step.
3. 2-Methyl-trans-aconitate <=> (Z)-But-2-ene-1,2,3-tricarboxylate. Reaction R11264. No gene is listed for this step.
4. (Z)-But-2-ene-1,2,3-tricarboxylate <=> (2S,3R)-3-Hydroxybutane-1,2,3-tricarboxylate. (2S,3R)-3-Hydroxybutane-1,2,3-tricarboxylate <=> (Z)-But-2-ene-1,2,3-tricarboxylate + H2O (R04425, EC 4.2.1.99). Catalysed by aconitate hydratase A / 2-methylisocitrate dehydratase: GU926_05245.
5. (2S,3R)-3-Hydroxybutane-1,2,3-tricarboxylate <=> Succinate. Reaction R00409. No gene is listed for this step.
6. Succinate <=> Fumarate. Reaction R02164 (sdhA, GU926_05330, GU926_05320), as in step 6 of module M00173.
7. Fumarate <=> (S)-Malate. Reaction R01082 (fumC), as in step 5 of module M00173.
8. (S)-Malate <=> Oxaloacetate. Reaction R00342 (mdh), as in step 4 of module M00173. Alternatively: (S)-Malate + Quinone <=> Oxaloacetate + Hydroquinone (R00361, EC 1.1.5.4). Catalysed by malate dehydrogenase (quinone): GU926_01730.

Coenzyme M biosynthesis (module M00358, partly present):
1. Phosphoenolpyruvate <=> (2R)-O-Phospho-3-sulfolactate. (2R)-O-Phospho-3-sulfolactate <=> Sulfite + Phosphoenolpyruvate (R07476, EC 4.4.1.19). Catalysed by phosphosulfolactate synthase: GU926_15000.
2. (2R)-O-Phospho-3-sulfolactate <=> (2R)-3-Sulfolactate. (2R)-O-Phospho-3-sulfolactate + H2O <=> (2R)-3-Sulfolactate + Orthophosphate (R05789, EC 3.1.3.71). Catalysed by 2-phosphosulfolactate phosphatase: GU926_07675.
3. (2R)-3-Sulfolactate <=> 3-Sulfopyruvate. (2R)-3-Sulfolactate + NAD+ <=> 3-Sulfopyruvate + NADH + H+ (R07136, EC 1.1.1.37). Catalysed by malate dehydrogenase: mdh.
4. 3-Sulfopyruvate <=> Sulfoacetaldehyde. Reaction R05774. No gene is listed for this step.
5. Sulfoacetaldehyde <=> Coenzyme M. Reaction R09153. No gene is listed for this step.

Further reactions:
- Acetyl-CoA <=> Malonyl-CoA. ATP + Acetyl-CoA + HCO3- <=> ADP + Orthophosphate + Malonyl-CoA (R00742, EC 6.4.1.2). Catalysed by acetyl-CoA carboxylase, biotin carboxylase subunit: accC (GU926_00765); acetyl-CoA carboxylase carboxyl transferase subunit alpha: GU926_03070; acetyl-CoA carboxylase carboxyl transferase subunit beta: GU926_08010; acetyl-CoA carboxylase biotin carboxyl carrier protein: accB (GU926_00770).
- 3-Hydroxypropionyl-CoA <=> Propenoyl-CoA. 3-Hydroxypropionyl-CoA <=> Propenoyl-CoA + H2O (R03045, EC 4.2.1.17). Catalysed by enoyl-CoA hydratase: GU926_07510.
- Propanoyl-CoA <=> (S)-Methylmalonyl-CoA. ATP + Propanoyl-CoA + HCO3- <=> ADP + Orthophosphate + (S)-Methylmalonyl-CoA (R01859, EC 6.4.1.3). Catalysed by propionyl-CoA carboxylase beta subunit: GU926_06955.
- (S)-Methylmalonyl-CoA <=> (R)-Methylmalonyl-CoA. (R)-Methylmalonyl-CoA <=> (S)-Methylmalonyl-CoA (R02765, EC 5.1.99.1). Catalysed by methylmalonyl-CoA/ethylmalonyl-CoA epimerase: mce (GU926_06015).
- (R)-Methylmalonyl-CoA <=> Succinyl-CoA (R00833, EC 5.4.99.2). Catalysed by methylmalonyl-CoA mutase: GU926_07345, scpA (GU926_07355).
- Succinate semialdehyde <=> 4-Hydroxybutanoic acid. 4-Hydroxybutanoic acid + NADP+ <=> Succinate semialdehyde + H+ + NADPH (R09281, EC 1.1.1.-). Catalysed by glyoxylate/succinic semialdehyde reductase: GU926_06635.
- Crotonoyl-CoA <=> (S)-3-Hydroxybutanoyl-CoA. (S)-3-Hydroxybutanoyl-CoA <=> Crotonoyl-CoA + H2O (R03026, EC 4.2.1.17). Catalysed by enoyl-CoA hydratase: GU926_07510.
- (S)-3-Hydroxybutanoyl-CoA <=> Acetoacetyl-CoA. (S)-3-Hydroxybutanoyl-CoA + NAD+ <=> Acetoacetyl-CoA + NADH + H+ (R01975, EC 1.1.1.35). Catalysed by 3-hydroxyacyl-CoA dehydrogenase: GU926_10240.
- Acetoacetyl-CoA <=> Acetyl-CoA. 2 Acetyl-CoA <=> CoA + Acetoacetyl-CoA (R00238, EC 2.3.1.16, 2.3.1.9). Catalysed by acetyl-CoA C-acetyltransferase: GU926_04220; acetyl-CoA acyltransferase: GU926_10235.
- Catechol <=> 2-Hydroxymuconate semialdehyde. Catechol + Oxygen <=> 2-Hydroxymuconate semialdehyde (R00816, EC 1.13.11.2). Catalysed by catechol 2,3-dioxygenase: GU926_13355.
- 2-Hydroxymuconate semialdehyde <=> 2-Hydroxymuconate. 2-Hydroxymuconate semialdehyde + NAD+ + H2O <=> 2-Hydroxymuconate + NADH + H+ (R02762, EC 1.2.1.85). Catalysed by aminomuconate-semialdehyde/2-hydroxymuconate-6-semialdehyde dehydrogenase: GU926_13605.
- 4-Methylcatechol <=> 2-Hydroxy-5-methyl-cis,cis-muconic semialdehyde. 4-Methylcatechol + Oxygen <=> 2-Hydroxy-5-methyl-cis,cis-muconic semialdehyde (R05295, EC 1.13.11.2). Catalysed by catechol 2,3-dioxygenase: GU926_13355.
- 2-Hydroxy-5-methyl-cis,cis-muconic semialdehyde <=> 2-Hydroxy-5-methyl-cis,cis-muconate. 2-Hydroxy-5-methyl-cis,cis-muconic semialdehyde + NAD+ + H2O <=> 2-Hydroxy-5-methyl-cis,cis-muconate + NADH + H+ (R05353, EC 1.2.1.85). Catalysed by aminomuconate-semialdehyde/2-hydroxymuconate-6-semialdehyde dehydrogenase: GU926_13605.
- (2S)-Ethylmalonyl-CoA <=> (2R)-Ethylmalonyl-CoA (R09979, EC 5.1.99.1). Catalysed by methylmalonyl-CoA/ethylmalonyl-CoA epimerase: mce.
- Oxaloacetate + Acetyl-CoA <=> Citrate. Citrate + CoA <=> Acetyl-CoA + H2O + Oxaloacetate (R00351, EC 2.3.3.1). Catalysed by citrate synthase: GU926_03220.
- Isocitrate <=> Oxalosuccinate. Isocitrate + NADP+ <=> Oxalosuccinate + NADPH + H+ (R01899, EC 1.1.1.42). Catalysed by isocitrate dehydrogenase: GU926_09315.
- Oxalosuccinate <=> 2-Oxoglutarate. Oxalosuccinate <=> 2-Oxoglutarate + CO2 (R00268, EC 1.1.1.42). Catalysed by isocitrate dehydrogenase: GU926_09315.
- 2-Oxoglutarate <=> L-Glutamate. L-Glutamate + NADP+ + H2O <=> 2-Oxoglutarate + Ammonia + NADPH + H+ (R00248, EC 1.4.1.3). Catalysed by glutamate dehydrogenase (NAD(P)+): GU926_12300, GU926_13070.
- 5-Oxopentanoate <=> Glutarate. 5-Oxopentanoate + NAD+ + H2O <=> Glutarate + NADH + H+ (R02401, EC 1.2.1.20). Catalysed by succinate-semialdehyde dehydrogenase / glutarate-semialdehyde dehydrogenase: GU926_04855.
- Glutaryl-CoA <=> Crotonoyl-CoA. Glutaryl-CoA + Electron-transferring flavoprotein <=> Crotonoyl-CoA + Reduced electron-transferring flavoprotein + CO2 (R02488, EC 1.3.8.6). Catalysed by glutaryl-CoA dehydrogenase: GU926_16590.
- L-2-Aminoadipate 6-semialdehyde <=> L-2-Aminoadipate (R13037). Catalysed by L-aminoadipate-semialdehyde dehydrogenase: GU926_15590.
- Glycine <=> L-Serine. 5,10-Methylenetetrahydrofolate + Glycine + H2O <=> Tetrahydrofolate + L-Serine (R00945, EC 2.1.2.1). Catalysed by glycine hydroxymethyltransferase: GU926_11645.
- 2-Phospho-D-glycerate <=> Phosphoenolpyruvate. 2-Phospho-D-glycerate <=> Phosphoenolpyruvate + H2O (R00658, EC 4.2.1.11). Catalysed by enolase 1/2/3: GU926_15475.
- Coenzyme M 7-mercaptoheptanoylthreonine-phosphate heterodisulfide <=> Coenzyme B + Coenzyme M. Coenzyme M 7-mercaptoheptanoylthreonine-phosphate heterodisulfide + Dihydromethanophenazine <=> Coenzyme B + Coenzyme M + Methanophenazine (R04540, EC 1.8.98.1). Catalysed by heterodisulfide reductase subunit D: GU926_12680.
- Acetate <=> Acetyl-CoA. ATP + Acetate + CoA <=> AMP + Diphosphate + Acetyl-CoA (R00235, EC 6.2.1.1). Catalysed by acetyl-CoA synthetase: acs (GU926_07700).
- 10-Formyltetrahydrofolate <=> 5,10-Methenyltetrahydrofolate. 5,10-Methenyltetrahydrofolate + H2O <=> 10-Formyltetrahydrofolate + H+ (R01655, EC 3.5.4.9). Catalysed by methylenetetrahydrofolate dehydrogenase (NADP+) / methenyltetrahydrofolate cyclohydrolase: GU926_03235.
- 5,10-Methenyltetrahydrofolate <=> 5,10-Methylenetetrahydrofolate. 5,10-Methylenetetrahydrofolate + NADP+ <=> 5,10-Methenyltetrahydrofolate + NADPH (R01220, EC 1.5.1.5). Catalysed by methylenetetrahydrofolate dehydrogenase (NADP+) / methenyltetrahydrofolate cyclohydrolase: GU926_03235.
- 5,10-Methylenetetrahydrofolate <=> 5-Methyltetrahydrofolate. 5-Methyltetrahydrofolate + NAD+ <=> 5,10-Methylenetetrahydrofolate + NADH + H+ (R07168, EC 1.5.1.54). Catalysed by methylenetetrahydrofolate reductase (NADH): metF (GU926_08880).
- L-Aspartate <=> 4-Phospho-L-aspartate. ATP + L-Aspartate <=> ADP + 4-Phospho-L-aspartate (R00480, EC 2.7.2.4). Catalysed by aspartate kinase: GU926_04265, GU926_07505.
- 4-Phospho-L-aspartate <=> L-Aspartate 4-semialdehyde. L-Aspartate 4-semialdehyde + Orthophosphate + NADP+ <=> 4-Phospho-L-aspartate + NADPH + H+ (R02291, EC 1.2.1.11). Catalysed by aspartate-semialdehyde dehydrogenase: GU926_14890.
- D-Fructose 6-phosphate <=> D-Fructose 1,6-bisphosphate. ATP + D-Fructose 6-phosphate <=> ADP + D-Fructose 1,6-bisphosphate (R00756, EC 2.7.1.11). Catalysed by 6-phosphofructokinase 1: pfkA (GU926_04755); 6-phosphofructokinase 2: GU926_10925.
- Oxaloacetate <=> Phosphoenolpyruvate. ATP + Oxaloacetate <=> ADP + Phosphoenolpyruvate + CO2 (R00341, EC 4.1.1.49). Catalysed by phosphoenolpyruvate carboxykinase (ATP): pckA (GU926_03025).
- (S)-Malate <=> Pyruvate + CO2. (S)-Malate + NADP+ <=> Pyruvate + CO2 + NADPH + H+ (R00216, EC 1.1.1.40). Catalysed by malate dehydrogenase (oxaloacetate-decarboxylating)(NADP+): GU926_09680.
- Sulfite <=> Hydrogen sulfide. Hydrogen sulfide + 3 NADP+ + 3 H2O <=> Sulfite + 3 NADPH + 3 H+ (R00858, EC 1.8.1.2). Catalysed by sulfite reductase (NADPH) flavoprotein alpha-component: GU926_18205.
- Thiosulfate <=> Sulfate. Thiosulfate + 5 H2O + 8 Ferricytochrome c <=> 2 Sulfate + 8 Ferrocytochrome c + 10 H+ (R10151). Catalysed by S-sulfosulfanyl-L-cysteine sulfohydrolase: GU926_05620.
- Nitrous oxide <=> Nitrogen. Nitrogen + 2 Ferricytochrome c + H2O <=> Nitrous oxide + 2 Ferrocytochrome c + 2 H+ (R02804, EC 1.7.2.4). Catalysed by nitrous-oxide reductase: nosZ (GU926_02430).
